AGORA2 Salmonella enterica subsp enterica serovar Agona str 50 E 08: Ascorbate and aldarate metabolism
Organism: Salmonella enterica subsp enterica serovar Agona str 50 E 08
9 reactions and 17 genes.

1. 2-Dehydro-3-deoxy-L-arabinonate hydro-lyase (2DDPENTHL), EC 4.2.1.43
   2-Dehydro-3-deoxy-L-pentonate → 2,5-Dioxopentanoate + H2O  (cytosol)
   Genes: SA50_RS18730 or WP_000048160.1

2. L-ascorbate 6-phosphate lactonase (ASCBPL), EC 3.1.1.-
   L-ascorbate-6-phosphate + H2O → 3-keto-L-gulonate-6-phosphate + H+  (cytosol)
   Genes: SA50_RS15230

3. galactarate dehydratase (GALCTD), EC 4.2.1.42
   D-Galactarate → 5-Dehydro-4-deoxy-D-glucarate + H2O  (cytosol)
   Genes: (WP_000739136.1 or SA50_RS09465) or (WP_024141547.1 or WP_000822143.1 or SA50_RS16160 or SA50_RS18790)

4. 5-Dehydro-4-deoxy-D-glucarate hydro-lyase (decarboxylating), irreversible (D4DGCDi)
   5-Dehydro-4-deoxy-D-glucarate + H+ → 2,5-Dioxopentanoate + CO2 + H2O  (cytosol)
   Genes: WP_000565903.1

5. 5-dehydro-4-deoxyglucarate aldolase (GLCRAL), EC 4.1.2.20
   5-Dehydro-4-deoxy-D-glucarate → 2-Hydroxy-3-oxopropanoate + Pyruvate  (cytosol)
   Genes: SA50_RS09470

6. 2-dehydro-3-deoxyglucarate aldolase (EC 4.1.2.20) (2DH3DGLCA)
   2-Hydroxy-3-oxopropanoate + Pyruvate ⇌ 2-Dehydro-3-deoxy-D-glucarate  (cytosol)
   Genes: SA50_RS09470

7. glucarate dehydratase (GLCRD), EC 4.2.1.40
   D-glucarate(2-) → 5-Dehydro-4-deoxy-D-glucarate + H2O  (cytosol)
   Genes: (WP_071591117.1 or WP_000107112.1 or SA50_RS24345) or WP_000282953.1

8. D-glucarate hydro-lyase (GLCRHL), EC 4.2.1.40
   D-glucarate(2-) → 2-Dehydro-3-deoxy-D-glucarate + H2O  (cytosol)
   Genes: (WP_071591117.1 or WP_000107112.1 or SA50_RS24345) or WP_000282953.1

9. L-Gulono-1,4-lactone lactonohydrolase (LGCN14LACH)
   L-gulono-1,4-lactone + H2O ⇌ L-gulonate + H+  (cytosol)
   Genes: WP_006550950.1 or WP_000560527.1

Genes: SA50_RS18730, WP_000048160.1, SA50_RS09470, SA50_RS15230, WP_000565903.1, WP_000739136.1, SA50_RS09465, WP_024141547.1, WP_000822143.1, SA50_RS16160, SA50_RS18790, WP_071591117.1, WP_000107112.1, SA50_RS24345, WP_000282953.1, WP_006550950.1, WP_000560527.1